EMBL GEMs Bacteroides fluxus YIT 12057: Aromatic Acid Breakdown
Organism: Bacteroides fluxus YIT 12057
3 reactions and 1 gene.
The model file names no subsystems; reactions are grouped by the subsystem or pathway that their identifiers have in BiGG, VMH, KEGG or MetaCyc, so a group may be only a fragment of its pathway.

1. HPA permease
   H+ [periplasm] + 3 Hydroxyphenylacetic acid [periplasm] => H+ [cytosol] + 3 Hydroxyphenylacetic acid [cytosol]

2. HPA monooxygenase, EC 1.14.14.9
   H+ + NADH + O2 + 3 Hydroxyphenylacetic acid => H2O + NAD+ + 3-4-Dihydroxyphenylacetate  (cytosol)

3. Phenylacetic acid transport via outer membrane porin
   Phenylacetic acid [extracellular space] <=> Phenylacetic acid [periplasm]
   Genes: HMPREF9446_RS11205